AGORA 1.03 Prevotella oralis ATCC 33269: Phenylalanine metabolism
Organism: Prevotella oralis ATCC 33269
11 reactions and 14 genes.

1. 3-deoxy-D-arabino-heptulosonate 7-phosphate synthetase (DDPA), EC 2.5.1.54
   D-Erythrose 4-phosphate + H2O + Phosphoenolpyruvate → 2-Dehydro-3-deoxy-D-arabino-heptonate 7-phosphate + phosphate  (cytosol)
   Genes: g.3533.peg.44 and unknown genes

2. 3-dehydroquinate synthase (DHQS), EC 4.2.3.4
   2-Dehydro-3-deoxy-D-arabino-heptonate 7-phosphate → 3-Dehydroquinate + phosphate  (cytosol)
   Genes: g.3533.peg.2299

3. 3-dehydroquinate dehydratase, irreversible (DHQTi), EC 4.2.1.10
   3-Dehydroquinate → 3-Dehydroshikimate + H2O  (cytosol)
   Genes: g.3533.peg.492

4. shikimate dehydrogenase (SHK3Dr), EC 1.1.1.25, 1.1.1.282
   3-Dehydroshikimate + H+ + NADPH ⇌ NADP+ + Shikimate  (cytosol)
   Genes: g.3533.peg.1123

5. shikimate kinase (SHKK), EC 2.7.1.71
   ATP + Shikimate → ADP + H+ + Shikimate 5-phosphate  (cytosol)
   Genes: 873533.3.peg.1088

6. 3-phosphoshikimate 1-carboxyvinyltransferase (PSCVT), EC 2.5.1.19
   Phosphoenolpyruvate + Shikimate 5-phosphate ⇌ 5-O-(1-Carboxyvinyl)-3-phosphoshikimate + phosphate  (cytosol)
   Genes: 873533.3.peg.652

7. chorismate synthase (CHORS), EC 4.2.3.5
   5-O-(1-Carboxyvinyl)-3-phosphoshikimate → chorismate + phosphate  (cytosol)
   Genes: 873533.3.peg.1678

8. chorismate mutase (CHORM), EC 5.4.99.5
   chorismate → Prephenate  (cytosol)
   Genes: 873533.3.peg.125

9. L-arogenate:2-oxoglutarate aminotransferase (LARGNAT)
   L-Arogenate + Oxaloacetate ⇌ L-aspartate(1-) + Prephenate  (cytosol)
   Genes: 873533.3.peg.126 or 873533.3.peg.2137 or 873533.3.peg.288 or 873533.3.peg.347 or 873533.3.peg.788

10. prephenate dehydratase (PPNDH), EC 4.2.1.51, 4.2.1.91
   H+ + Prephenate → CO2 + H2O + keto-phenylpyruvate  (cytosol)
   Genes: 873533.3.peg.127

11. Phenylalanine Transaminase (PHETA1), EC 2.6.1.1, 2.6.1.5, 2.6.1.57
   2-Oxoglutarate + L-phenylalanine ⇌ L-glutamate(1-) + keto-phenylpyruvate  (cytosol)
   Genes: 873533.3.peg.2137

Genes: 873533.3.peg.125, 873533.3.peg.1678, g.3533.peg.44, g.3533.peg.2299, g.3533.peg.492, 873533.3.peg.126, 873533.3.peg.2137, 873533.3.peg.288, 873533.3.peg.347, 873533.3.peg.788, 873533.3.peg.127, 873533.3.peg.652, g.3533.peg.1123, 873533.3.peg.1088